One subsystem of AGORA2 Bacillus thuringiensis serovar berliner ATCC 10792, a genome-scale metabolic model of Bacillus thuringiensis serovar berliner ATCC 10792, version 2.01: 24 reactions and 23 genes.

reaction | equation | compartment | EC | gene rule | PMID
4-amino-4-deoxychorismate synthase | chorismate + L-glutamine -> 4-amino-4-deoxychorismate + L-glutamate | cytosol | 2.6.1.85 | 527031.3.1810_22.peg or 527031.3.1811_21.peg | -
4-aminobenzoate synthase | 4-amino-4-deoxychorismate -> 4-Aminobenzoate + H+ + Pyruvate | cytosol | 4.1.3.38 | 527031.3.1812.peg | -
dihydropteroate synthase | 2-Amino-4-hydroxy-6-hydroxymethyl-7,8-dihydropteridine + 4-Aminobenzoate -> Dihydropteroate + H2O | cytosol | 2.5.1.15 | folP | -
dihydrofolate synthase | ATP + Dihydropteroate + L-glutamate -> ADP + 7,8-Dihydrofolate + H+ + phosphate | cytosol | 6.3.2.12 | 527031.3.6182_11_19.peg | -
dihydrofolate reductase | 7,8-Dihydrofolate + NADP+ <-> Folate + NADPH | cytosol | 1.5.1.3 | BTHUR0008_RS10265 or BTHUR0008_RS02955 | -
Dihydrofolate Reductase | 7,8-Dihydrofolate + H+ + NADPH <-> NADP+ + 5,6,7,8-Tetrahydrofolate | cytosol | 1.5.1.3 | 527031.3.1813_16.peg or 527031.3.1977_12.peg or 527031.3.1978_12.peg or 527031.3.3830_12.peg or 527031.3.4821_12.peg | -
TetrahydrofolateL-glutamate gamma-ligase (ADP-forming) | ATP + L-glutamate + 5,6,7,8-Tetrahydrofolate -> ADP + H+ + phosphate + Tetrahydrofolyl-[Glu](2) | cytosol | 6.3.2.17 | 527031.3.6182_11_19.peg | -
Formate-Tetrahydrofolate Ligase | ATP + Formate + 5,6,7,8-Tetrahydrofolate -> 10-Formyltetrahydrofolate + ADP + phosphate | cytosol | 6.3.2.17 | BTHUR0008_RS09740 | -
Folylpolyglutamate Synthetase (10Fthf) | 10-Formyltetrahydrofolate + ATP + 4 L-glutamate -> 10-formyltetrahydrofolate-[Glu](5) + ADP + 3 H2O + H+ + phosphate | cytosol | 6.3.2.17 | BTHUR0008_RS21290 and BTHUR0008_RS21290 | -
Methenyltetrahydrofolate Cyclohydrolase | H2O + 5,10-Methenyltetrahydrofolate <-> 10-Formyltetrahydrofolate + H+ | cytosol | 3.5.4.9 | BTHUR0008_RS09740 or (folD and folD) | -
dihydropteroate synthase | 2-Amino-4-hydroxy-6-hydroxymethyl-7,8-dihydropteridine diphosphate + 4-Aminobenzoate -> Dihydropteroate + Diphosphate | cytosol | 2.5.1.15 | 527031.3.1813_16.peg | -
alkaline phosphatase (Dihydroneopterin) | 7,8-dihydroneopterin 3-triphosphate(4-) + 3 H2O -> Dihydroneopterin + 2 H+ + 3 phosphate | cytosol | 3.1.3.1 | BTHUR0008_RS20755 or BTHUR0008_RS13925 | -
dihydroneopterin aldolase | Dihydroneopterin -> 2-Amino-4-hydroxy-6-hydroxymethyl-7,8-dihydropteridine + glycolaldehyde | cytosol | 4.1.2.25 | 527031.3.1814_7.peg | -
2-amino-4-hydroxy-6-hydroxymethyldihydropteridine diphosphokinase | 2-Amino-4-hydroxy-6-hydroxymethyl-7,8-dihydropteridine + ATP -> 2-Amino-4-hydroxy-6-hydroxymethyl-7,8-dihydropteridine diphosphate + AMP + H+ | cytosol | 2.7.6.3 | 527031.3.1815.peg | -
Meso-diaminopimelate D-dehydrogenase | meso-2,6-Diaminoheptanedioate + H2O + NADP+ <-> H+ + L-2-Amino-6-oxopimelate + NADPH + Ammonium | cytosol | 1.4.1.16 | 527031.3.3065.peg | -
Dihydroneopterin triphosphate pyrophosphatase | 7,8-dihydroneopterin 3-triphosphate(4-) + H2O -> Dihydroneopterin monophosphate + H+ + Diphosphate | cytosol | 3.6.1.- | - | -
Dihydroneopterin monophosphate dephosphorylase | Dihydroneopterin monophosphate + H2O -> Dihydroneopterin + phosphate | cytosol | 3.6.1.- | - | -
5-Formethyltetrahydrofolate Cyclo-Ligase | 5-formyltetrahydrofolate(2-) + ATP -> ADP + 5,10-Methenyltetrahydrofolate + phosphate | cytosol | 6.3.3.2 | BTHUR0008_RS20355 | -
Methylenetetrahydrofolate Dehydrogenase (NADP) | 5,10-Methylenetetrahydrofolate + NADP+ <-> 5,10-Methenyltetrahydrofolate + NADPH | cytosol | 1.5.1.5 | folD and folD | -
methylenetetrahydrofolate reductase NADPH2 | 5-Methyltetrahydrofolate + NADP+ <-> 2 H+ + 5,10-Methylenetetrahydrofolate + NADPH | cytosol | 1.5.1.20 | BTHUR0008_RS20305 | -
GTP 7, 8-8, 9-Dihydrolase | GTP + H2O -> Formamidopyrimidine nucleoside triphosphate | cytosol | 3.5.4.16 | folE | -
Formamidopyrimidine Nucleoside Triphosphate 7, 8-8, 9-Dihydrolase | Formamidopyrimidine nucleoside triphosphate + H2O -> 2,5-Diaminopyrimidine nucleoside triphosphate + Formate + H+ | cytosol | 3.5.4.16 | folE | -
GTP 7, 8-8, 9-Dihydrolase | 2,5-Diaminopyrimidine nucleoside triphosphate -> 2,5-Diamino-6-(5-triphosphoryl-3,4-trihydroxy-2-oxopentyl)- amino-4-oxopyrimidine | cytosol | 3.5.4.16 | folE | -
2-Amino-4-Hydroxy-6- (Erythro-1, 2, 3-Trihydroxypropyl) Dihydropteridine Triphosphate 7, 8-8, 9-Dihydrolase | 7,8-dihydroneopterin 3-triphosphate(4-) + H2O -> 2,5-Diamino-6-(5-triphosphoryl-3,4-trihydroxy-2-oxopentyl)- amino-4-oxopyrimidine | cytosol | 3.5.4.16 | folE | -

Genes: 527031.3.1812.peg, 527031.3.1810_22.peg, 527031.3.1811_21.peg, BTHUR0008_RS20755, BTHUR0008_RS13925, 527031.3.3065.peg, BTHUR0008_RS10265, BTHUR0008_RS02955, 527031.3.1813_16.peg, 527031.3.1977_12.peg, 527031.3.1978_12.peg, 527031.3.3830_12.peg, 527031.3.4821_12.peg, 527031.3.6182_11_19.peg, 527031.3.1814_7.peg, folP, BTHUR0008_RS21290, BTHUR0008_RS20355, BTHUR0008_RS09740, 527031.3.1815.peg, BTHUR0008_RS20305, folD, folE

Subsystem: Folate metabolism